Organism: Homo sapiens

Associated metabolites
PC(20:5(5Z,8Z,11Z,14Z,16E)-OH(18)/18:1(11Z)); PC(20:5(5Z,8Z,11Z,14Z,16E)-OH(18)/18:1(9Z)); PC(20:5(5Z,8Z,11Z,14Z,16E)-OH(18)/18:2(9Z,12Z)); PC(20:5(5Z,8Z,11Z,14Z,16E)-OH(18)/18:3(6Z,9Z,12Z)); PC(20:5(5Z,8Z,11Z,14Z,16E)-OH(18)/18:3(9Z,12Z,15Z)); PC(20:5(5Z,8Z,11Z,14Z,16E)-OH(18)/18:4(6Z,9Z,12Z,15Z)); PC(20:5(5Z,8Z,11Z,14Z,16E)-OH(18)/20:0); PC(20:5(5Z,8Z,11Z,14Z,16E)-OH(18)/20:1(11Z)); PC(20:5(5Z,8Z,11Z,14Z,16E)-OH(18)/20:2(11Z,14Z)); PC(20:5(5Z,8Z,11Z,14Z,16E)-OH(18)/20:3(5Z,8Z,11Z)); PC(20:5(5Z,8Z,11Z,14Z,16E)-OH(18)/20:3(8Z,11Z,14Z)); PC(20:5(5Z,8Z,11Z,14Z,16E)-OH(18)/20:4(5Z,8Z,11Z,14Z)); PC(20:5(5Z,8Z,11Z,14Z,16E)-OH(18)/20:4(8Z,11Z,14Z,17Z)); PC(20:5(5Z,8Z,11Z,14Z,16E)-OH(18)/20:5(5Z,8Z,11Z,14Z,17Z)); PC(20:5(5Z,8Z,11Z,14Z,16E)-OH(18)/22:0); PC(20:5(5Z,8Z,11Z,14Z,16E)-OH(18)/22:1(13Z)); PC(20:5(5Z,8Z,11Z,14Z,16E)-OH(18)/22:2(13Z,16Z)); PC(20:5(5Z,8Z,11Z,14Z,16E)-OH(18)/22:3(10Z,13Z,16Z)); PC(20:5(5Z,8Z,11Z,14Z,16E)-OH(18)/22:4(7Z,10Z,13Z,16Z)); PC(20:5(5Z,8Z,11Z,14Z,16E)-OH(18)/22:5(4Z,7Z,10Z,13Z,16Z)); PC(20:5(5Z,8Z,11Z,14Z,16E)-OH(18)/22:5(7Z,10Z,13Z,16Z,19Z)); PC(20:5(5Z,8Z,11Z,14Z,16E)-OH(18)/22:6(4Z,7Z,10Z,13Z,16Z,19Z)); PC(20:5(5Z,8Z,11Z,14Z,16E)-OH(18)/24:0); PC(20:5(5Z,8Z,11Z,14Z,16E)-OH(18)/24:1(15Z)); PC(20:5(5Z,8Z,11Z,14Z,16E)-OH(18)/2:0); PC(20:5(5Z,8Z,11Z,14Z,16E)-OH(18)/DiMe(11,3)); PC(20:5(5Z,8Z,11Z,14Z,16E)-OH(18)/DiMe(11,5)); PC(20:5(5Z,8Z,11Z,14Z,16E)-OH(18)/DiMe(13,5)); PC(20:5(5Z,8Z,11Z,14Z,16E)-OH(18)/DiMe(9,3)); PC(20:5(5Z,8Z,11Z,14Z,16E)-OH(18)/DiMe(9,5)); PC(20:5(5Z,8Z,11Z,14Z,16E)-OH(18)/P-16:0); PC(20:5(5Z,8Z,11Z,14Z,16E)-OH(18)/P-18:0); PC(20:5(5Z,8Z,11Z,14Z,16E)-OH(18)/P-18:1(11Z)); PC(20:5(5Z,8Z,11Z,14Z,16E)-OH(18)/P-18:1(9Z)); PC(20:5(5Z,8Z,11Z,14Z,16E)-OH(18R)/14:0); PC(20:5(5Z,8Z,11Z,14Z,16E)-OH(18R)/14:1(9Z)); PC(20:5(5Z,8Z,11Z,14Z,16E)-OH(18R)/15:0); PC(20:5(5Z,8Z,11Z,14Z,16E)-OH(18R)/16:0); PC(20:5(5Z,8Z,11Z,14Z,16E)-OH(18R)/16:1(9Z)); PC(20:5(5Z,8Z,11Z,14Z,16E)-OH(18R)/17:0); PC(20:5(5Z,8Z,11Z,14Z,16E)-OH(18R)/18:0); PC(20:5(5Z,8Z,11Z,14Z,16E)-OH(18R)/18:1(11Z)); PC(20:5(5Z,8Z,11Z,14Z,16E)-OH(18R)/18:1(9Z)); PC(20:5(5Z,8Z,11Z,14Z,16E)-OH(18R)/18:2(9Z,12Z)); PC(20:5(5Z,8Z,11Z,14Z,16E)-OH(18R)/18:3(6Z,9Z,12Z)); PC(20:5(5Z,8Z,11Z,14Z,16E)-OH(18R)/18:3(9Z,12Z,15Z)); PC(20:5(5Z,8Z,11Z,14Z,16E)-OH(18R)/18:4(6Z,9Z,12Z,15Z)); PC(20:5(5Z,8Z,11Z,14Z,16E)-OH(18R)/20:0); PC(20:5(5Z,8Z,11Z,14Z,16E)-OH(18R)/20:1(11Z)); PC(20:5(5Z,8Z,11Z,14Z,16E)-OH(18R)/20:2(11Z,14Z)); PC(20:5(5Z,8Z,11Z,14Z,16E)-OH(18R)/20:3(5Z,8Z,11Z)); PC(20:5(5Z,8Z,11Z,14Z,16E)-OH(18R)/20:3(8Z,11Z,14Z)); PC(20:5(5Z,8Z,11Z,14Z,16E)-OH(18R)/20:4(5Z,8Z,11Z,14Z)); PC(20:5(5Z,8Z,11Z,14Z,16E)-OH(18R)/20:4(8Z,11Z,14Z,17Z)); PC(20:5(5Z,8Z,11Z,14Z,16E)-OH(18R)/20:5(5Z,8Z,11Z,14Z,17Z)); PC(20:5(5Z,8Z,11Z,14Z,16E)-OH(18R)/22:0); PC(20:5(5Z,8Z,11Z,14Z,16E)-OH(18R)/22:1(13Z)); PC(20:5(5Z,8Z,11Z,14Z,16E)-OH(18R)/22:2(13Z,16Z)); PC(20:5(5Z,8Z,11Z,14Z,16E)-OH(18R)/22:3(10Z,13Z,16Z)); PC(20:5(5Z,8Z,11Z,14Z,16E)-OH(18R)/22:4(7Z,10Z,13Z,16Z)); PC(20:5(5Z,8Z,11Z,14Z,16E)-OH(18R)/22:5(4Z,7Z,10Z,13Z,16Z)); PC(20:5(5Z,8Z,11Z,14Z,16E)-OH(18R)/22:5(7Z,10Z,13Z,16Z,19Z)); PC(20:5(5Z,8Z,11Z,14Z,16E)-OH(18R)/22:6(4Z,7Z,10Z,13Z,16Z,19Z)); PC(20:5(5Z,8Z,11Z,14Z,16E)-OH(18R)/24:0); PC(20:5(5Z,8Z,11Z,14Z,16E)-OH(18R)/24:1(15Z)); PC(20:5(5Z,8Z,11Z,14Z,16E)-OH(18R)/2:0); PC(20:5(5Z,8Z,11Z,14Z,16E)-OH(18R)/DiMe(11,3)); PC(20:5(5Z,8Z,11Z,14Z,16E)-OH(18R)/DiMe(11,5)); PC(20:5(5Z,8Z,11Z,14Z,16E)-OH(18R)/DiMe(13,5)); PC(20:5(5Z,8Z,11Z,14Z,16E)-OH(18R)/DiMe(9,3)); PC(20:5(5Z,8Z,11Z,14Z,16E)-OH(18R)/DiMe(9,5)); PC(20:5(5Z,8Z,11Z,14Z,16E)-OH(18R)/P-16:0); PC(20:5(5Z,8Z,11Z,14Z,16E)-OH(18R)/P-18:0); PC(20:5(5Z,8Z,11Z,14Z,16E)-OH(18R)/P-18:1(11Z)); PC(20:5(5Z,8Z,11Z,14Z,16E)-OH(18R)/P-18:1(9Z)); PC(20:5(5Z,8Z,11Z,14Z,17Z)/18:1(12Z)-2OH(9,10)); PC(20:5(5Z,8Z,11Z,14Z,17Z)/18:1(12Z)-O(9S,10R)); PC(20:5(5Z,8Z,11Z,14Z,17Z)/18:1(9Z)-O(12,13)); PC(20:5(5Z,8Z,11Z,14Z,17Z)/18:2(10E,12Z)+=O(9)); PC(20:5(5Z,8Z,11Z,14Z,17Z)/18:2(9Z,11E)+=O(13)); PC(20:5(5Z,8Z,11Z,14Z,17Z)/18:3(10,12,15)-OH(9)); PC(20:5(5Z,8Z,11Z,14Z,17Z)/18:3(9,11,15)-OH(13)); PC(20:5(5Z,8Z,11Z,14Z,17Z)/20:3(5Z,11Z,14Z)-O(8,9)); PC(20:5(5Z,8Z,11Z,14Z,17Z)/20:3(5Z,8Z,11Z)-O(14R,15S)); PC(20:5(5Z,8Z,11Z,14Z,17Z)/20:3(5Z,8Z,14Z)-O(11S,12R)); PC(20:5(5Z,8Z,11Z,14Z,17Z)/20:3(6,8,11)-OH(5)); PC(20:5(5Z,8Z,11Z,14Z,17Z)/20:3(8Z,11Z,14Z)-2OH(5,6)); PC(20:5(5Z,8Z,11Z,14Z,17Z)/20:3(8Z,11Z,14Z)-O(5,6)); PC(20:5(5Z,8Z,11Z,14Z,17Z)/20:4(5E,8Z,12Z,14Z)-OH(11R)); PC(20:5(5Z,8Z,11Z,14Z,17Z)/20:4(5Z,7E,11Z,14Z)-OH(9)); PC(20:5(5Z,8Z,11Z,14Z,17Z)/20:4(5Z,8Z,10E,14Z)-OH(12S)); PC(20:5(5Z,8Z,11Z,14Z,17Z)/20:4(5Z,8Z,11Z,13E)+=O(15)); PC(20:5(5Z,8Z,11Z,14Z,17Z)/20:4(5Z,8Z,11Z,13E)-OH(15S)); PC(20:5(5Z,8Z,11Z,14Z,17Z)/20:4(5Z,8Z,11Z,14Z)-OH(16R)); PC(20:5(5Z,8Z,11Z,14Z,17Z)/20:4(5Z,8Z,11Z,14Z)-OH(17)); PC(20:5(5Z,8Z,11Z,14Z,17Z)/20:4(5Z,8Z,11Z,14Z)-OH(18R)); PC(20:5(5Z,8Z,11Z,14Z,17Z)/20:4(5Z,8Z,11Z,14Z)-OH(19S)); PC(20:5(5Z,8Z,11Z,14Z,17Z)/20:4(5Z,8Z,11Z,14Z)-OH(20)); PC(20:5(5Z,8Z,11Z,14Z,17Z)/20:4(6E,8Z,11Z,13E)-2OH(5S,15S)); PC(20:5(5Z,8Z,11Z,14Z,17Z)/20:4(6E,8Z,11Z,14Z)+=O(5)); PC(20:5(5Z,8Z,11Z,14Z,17Z)/20:4(6E,8Z,11Z,14Z)-OH(5S)); PC(20:5(5Z,8Z,11Z,14Z,17Z)/20:4(6Z,8E,10E,14Z)-2OH(5S,12R)); PC(20:5(5Z,8Z,11Z,14Z,17Z)/20:4(7E,9E,11Z,13E)-3OH(5S,6R,15S)); PC(20:5(5Z,8Z,11Z,14Z,17Z)/20:4(8Z,11Z,14Z,17Z)-2OH(5S,6R)); PC(20:5(5Z,8Z,11Z,14Z,17Z)/20:5(5Z,8Z,10E,14Z,17Z)-OH(12)); PC(20:5(5Z,8Z,11Z,14Z,17Z)/20:5(5Z,8Z,11Z,14Z,16E)-OH(18)); PC(20:5(5Z,8Z,11Z,14Z,17Z)/20:5(5Z,8Z,11Z,14Z,16E)-OH(18R)); PC(20:5(5Z,8Z,11Z,14Z,17Z)/20:5(6E,8Z,11Z,14Z,17Z)-OH(5)); PC(20:5(5Z,8Z,11Z,14Z,17Z)/20:5(7Z,9Z,11E,13E,17Z)-3OH(5,6,15)); PC(20:5(5Z,8Z,11Z,14Z,17Z)/22:5(4Z,7Z,10Z,13Z,19Z)-O(16,17)); PC(20:5(5Z,8Z,11Z,14Z,17Z)/22:6(4Z,7Z,10Z,12E,16Z,19Z)-OH(14)); PC(20:5(5Z,8Z,11Z,14Z,17Z)/22:6(4Z,7Z,10Z,13E,15E,19Z)-OH(17)); PC(20:5(5Z,8Z,11Z,14Z,17Z)/22:6(4Z,7Z,11E,13Z,15E,19Z)-2OH(10S,17)); PC(20:5(5Z,8Z,11Z,14Z,17Z)/22:6(4Z,8Z,10Z,13Z,16Z,19Z)-OH(7)); PC(20:5(5Z,8Z,11Z,14Z,17Z)/22:6(5Z,7Z,10Z,13Z,16Z,19Z)-OH(4)); PC(20:5(5Z,8Z,11Z,14Z,17Z)/22:6(5Z,8E,10Z,13Z,15E,19Z)-2OH(7S, 17S)); PC(20:5(5Z,8Z,11Z,14Z,17Z)/5-iso PGF2VI); PC(20:5(5Z,8Z,11Z,14Z,17Z)/6 keto-PGF1alpha); PC(20:5(5Z,8Z,11Z,14Z,17Z)/LTE4); PC(20:5(5Z,8Z,11Z,14Z,17Z)/PGD1); PC(20:5(5Z,8Z,11Z,14Z,17Z)/PGD2); PC(20:5(5Z,8Z,11Z,14Z,17Z)/PGE1); PC(20:5(5Z,8Z,11Z,14Z,17Z)/PGE2); PC(20:5(5Z,8Z,11Z,14Z,17Z)/PGF1alpha); PC(20:5(5Z,8Z,11Z,14Z,17Z)/PGF2alpha); PC(20:5(5Z,8Z,11Z,14Z,17Z)/PGJ2); PC(20:5(5Z,8Z,11Z,14Z,17Z)/TXB2); PC(20:5(6E,8Z,11Z,14Z,17Z)-OH(5)/14:0); PC(20:5(6E,8Z,11Z,14Z,17Z)-OH(5)/14:1(9Z)); PC(20:5(6E,8Z,11Z,14Z,17Z)-OH(5)/15:0); PC(20:5(6E,8Z,11Z,14Z,17Z)-OH(5)/16:0); PC(20:5(6E,8Z,11Z,14Z,17Z)-OH(5)/16:1(9Z)); PC(20:5(6E,8Z,11Z,14Z,17Z)-OH(5)/17:0); PC(20:5(6E,8Z,11Z,14Z,17Z)-OH(5)/18:0); PC(20:5(6E,8Z,11Z,14Z,17Z)-OH(5)/18:1(11Z)); PC(20:5(6E,8Z,11Z,14Z,17Z)-OH(5)/18:1(9Z)); PC(20:5(6E,8Z,11Z,14Z,17Z)-OH(5)/18:2(9Z,12Z)); PC(20:5(6E,8Z,11Z,14Z,17Z)-OH(5)/18:3(6Z,9Z,12Z)); PC(20:5(6E,8Z,11Z,14Z,17Z)-OH(5)/18:3(9Z,12Z,15Z)); PC(20:5(6E,8Z,11Z,14Z,17Z)-OH(5)/18:4(6Z,9Z,12Z,15Z)); PC(20:5(6E,8Z,11Z,14Z,17Z)-OH(5)/20:0); PC(20:5(6E,8Z,11Z,14Z,17Z)-OH(5)/20:1(11Z)); PC(20:5(6E,8Z,11Z,14Z,17Z)-OH(5)/20:2(11Z,14Z)); PC(20:5(6E,8Z,11Z,14Z,17Z)-OH(5)/20:3(5Z,8Z,11Z)); PC(20:5(6E,8Z,11Z,14Z,17Z)-OH(5)/20:3(8Z,11Z,14Z)); PC(20:5(6E,8Z,11Z,14Z,17Z)-OH(5)/20:4(5Z,8Z,11Z,14Z)); PC(20:5(6E,8Z,11Z,14Z,17Z)-OH(5)/20:4(8Z,11Z,14Z,17Z)); PC(20:5(6E,8Z,11Z,14Z,17Z)-OH(5)/20:5(5Z,8Z,11Z,14Z,17Z)); PC(20:5(6E,8Z,11Z,14Z,17Z)-OH(5)/22:0); PC(20:5(6E,8Z,11Z,14Z,17Z)-OH(5)/22:1(13Z)); PC(20:5(6E,8Z,11Z,14Z,17Z)-OH(5)/22:2(13Z,16Z)); PC(20:5(6E,8Z,11Z,14Z,17Z)-OH(5)/22:3(10Z,13Z,16Z)); PC(20:5(6E,8Z,11Z,14Z,17Z)-OH(5)/22:4(7Z,10Z,13Z,16Z)); PC(20:5(6E,8Z,11Z,14Z,17Z)-OH(5)/22:5(4Z,7Z,10Z,13Z,16Z)); PC(20:5(6E,8Z,11Z,14Z,17Z)-OH(5)/22:5(7Z,10Z,13Z,16Z,19Z)); PC(20:5(6E,8Z,11Z,14Z,17Z)-OH(5)/22:6(4Z,7Z,10Z,13Z,16Z,19Z)); PC(20:5(6E,8Z,11Z,14Z,17Z)-OH(5)/24:0); PC(20:5(6E,8Z,11Z,14Z,17Z)-OH(5)/24:1(15Z)); PC(20:5(6E,8Z,11Z,14Z,17Z)-OH(5)/2:0); PC(20:5(6E,8Z,11Z,14Z,17Z)-OH(5)/DiMe(11,3)); PC(20:5(6E,8Z,11Z,14Z,17Z)-OH(5)/DiMe(11,5)); PC(20:5(6E,8Z,11Z,14Z,17Z)-OH(5)/DiMe(13,5)); PC(20:5(6E,8Z,11Z,14Z,17Z)-OH(5)/DiMe(9,3)); PC(20:5(6E,8Z,11Z,14Z,17Z)-OH(5)/DiMe(9,5)); PC(20:5(6E,8Z,11Z,14Z,17Z)-OH(5)/P-16:0); PC(20:5(6E,8Z,11Z,14Z,17Z)-OH(5)/P-18:0); PC(20:5(6E,8Z,11Z,14Z,17Z)-OH(5)/P-18:1(11Z)); PC(20:5(6E,8Z,11Z,14Z,17Z)-OH(5)/P-18:1(9Z)); PC(20:5(7Z,9Z,11E,13E,17Z)-3OH(5,6,15)/14:0); PC(20:5(7Z,9Z,11E,13E,17Z)-3OH(5,6,15)/14:1(9Z)); PC(20:5(7Z,9Z,11E,13E,17Z)-3OH(5,6,15)/15:0); PC(20:5(7Z,9Z,11E,13E,17Z)-3OH(5,6,15)/16:0); PC(20:5(7Z,9Z,11E,13E,17Z)-3OH(5,6,15)/16:1(9Z)); PC(20:5(7Z,9Z,11E,13E,17Z)-3OH(5,6,15)/17:0); PC(20:5(7Z,9Z,11E,13E,17Z)-3OH(5,6,15)/18:0); PC(20:5(7Z,9Z,11E,13E,17Z)-3OH(5,6,15)/18:1(11Z)); PC(20:5(7Z,9Z,11E,13E,17Z)-3OH(5,6,15)/18:1(9Z)); PC(20:5(7Z,9Z,11E,13E,17Z)-3OH(5,6,15)/18:2(9Z,12Z)); PC(20:5(7Z,9Z,11E,13E,17Z)-3OH(5,6,15)/18:3(6Z,9Z,12Z)); PC(20:5(7Z,9Z,11E,13E,17Z)-3OH(5,6,15)/18:3(9Z,12Z,15Z)); PC(20:5(7Z,9Z,11E,13E,17Z)-3OH(5,6,15)/18:4(6Z,9Z,12Z,15Z)); PC(20:5(7Z,9Z,11E,13E,17Z)-3OH(5,6,15)/20:0); PC(20:5(7Z,9Z,11E,13E,17Z)-3OH(5,6,15)/20:1(11Z)); PC(20:5(7Z,9Z,11E,13E,17Z)-3OH(5,6,15)/20:2(11Z,14Z)); PC(20:5(7Z,9Z,11E,13E,17Z)-3OH(5,6,15)/20:3(5Z,8Z,11Z)); PC(20:5(7Z,9Z,11E,13E,17Z)-3OH(5,6,15)/20:3(8Z,11Z,14Z)); PC(20:5(7Z,9Z,11E,13E,17Z)-3OH(5,6,15)/20:4(5Z,8Z,11Z,14Z)); PC(20:5(7Z,9Z,11E,13E,17Z)-3OH(5,6,15)/20:4(8Z,11Z,14Z,17Z)); PC(20:5(7Z,9Z,11E,13E,17Z)-3OH(5,6,15)/20:5(5Z,8Z,11Z,14Z,17Z)); PC(20:5(7Z,9Z,11E,13E,17Z)-3OH(5,6,15)/22:0); PC(20:5(7Z,9Z,11E,13E,17Z)-3OH(5,6,15)/22:1(13Z)); PC(20:5(7Z,9Z,11E,13E,17Z)-3OH(5,6,15)/22:2(13Z,16Z)); PC(20:5(7Z,9Z,11E,13E,17Z)-3OH(5,6,15)/22:3(10Z,13Z,16Z)); PC(20:5(7Z,9Z,11E,13E,17Z)-3OH(5,6,15)/22:4(7Z,10Z,13Z,16Z)); PC(20:5(7Z,9Z,11E,13E,17Z)-3OH(5,6,15)/22:5(4Z,7Z,10Z,13Z,16Z)); PC(20:5(7Z,9Z,11E,13E,17Z)-3OH(5,6,15)/22:5(7Z,10Z,13Z,16Z,19Z)); PC(20:5(7Z,9Z,11E,13E,17Z)-3OH(5,6,15)/22:6(4Z,7Z,10Z,13Z,16Z,19Z)); PC(20:5(7Z,9Z,11E,13E,17Z)-3OH(5,6,15)/24:0); PC(20:5(7Z,9Z,11E,13E,17Z)-3OH(5,6,15)/24:1(15Z)); PC(20:5(7Z,9Z,11E,13E,17Z)-3OH(5,6,15)/2:0); PC(20:5(7Z,9Z,11E,13E,17Z)-3OH(5,6,15)/DiMe(11,3)); PC(20:5(7Z,9Z,11E,13E,17Z)-3OH(5,6,15)/DiMe(11,5)); PC(20:5(7Z,9Z,11E,13E,17Z)-3OH(5,6,15)/DiMe(13,5)); PC(20:5(7Z,9Z,11E,13E,17Z)-3OH(5,6,15)/DiMe(9,3)); PC(20:5(7Z,9Z,11E,13E,17Z)-3OH(5,6,15)/DiMe(9,5)); PC(20:5(7Z,9Z,11E,13E,17Z)-3OH(5,6,15)/P-16:0); PC(20:5(7Z,9Z,11E,13E,17Z)-3OH(5,6,15)/P-18:0); PC(20:5(7Z,9Z,11E,13E,17Z)-3OH(5,6,15)/P-18:1(11Z)); PC(20:5(7Z,9Z,11E,13E,17Z)-3OH(5,6,15)/P-18:1(9Z)); PC(22:0/18:1(12Z)-2OH(9,10)); PC(22:0/18:1(12Z)-O(9S,10R)); PC(22:0/18:1(9Z)-O(12,13)); PC(22:0/18:2(10E,12Z)+=O(9)); PC(22:0/18:2(9Z,11E)+=O(13)); PC(22:0/18:3(10,12,15)-OH(9)); PC(22:0/18:3(9,11,15)-OH(13)); PC(22:0/20:3(5Z,11Z,14Z)-O(8,9)); PC(22:0/20:3(5Z,8Z,11Z)-O(14R,15S)); PC(22:0/20:3(5Z,8Z,14Z)-O(11S,12R)); PC(22:0/20:3(6,8,11)-OH(5)); PC(22:0/20:3(8Z,11Z,14Z)-2OH(5,6)); PC(22:0/20:3(8Z,11Z,14Z)-O(5,6)); PC(22:0/20:4(5E,8Z,12Z,14Z)-OH(11R)); PC(22:0/20:4(5Z,7E,11Z,14Z)-OH(9)); PC(22:0/20:4(5Z,8Z,10E,14Z)-OH(12S)); PC(22:0/20:4(5Z,8Z,11Z,13E)+=O(15)); PC(22:0/20:4(5Z,8Z,11Z,13E)-OH(15S)); PC(22:0/20:4(5Z,8Z,11Z,14Z)-OH(16R)); PC(22:0/20:4(5Z,8Z,11Z,14Z)-OH(17)); PC(22:0/20:4(5Z,8Z,11Z,14Z)-OH(18R)); PC(22:0/20:4(5Z,8Z,11Z,14Z)-OH(19S)); PC(22:0/20:4(5Z,8Z,11Z,14Z)-OH(20)); PC(22:0/20:4(6E,8Z,11Z,13E)-2OH(5S,15S)); PC(22:0/20:4(6E,8Z,11Z,14Z)+=O(5)); PC(22:0/20:4(6E,8Z,11Z,14Z)-OH(5S)); PC(22:0/20:4(6Z,8E,10E,14Z)-2OH(5S,12R)); PC(22:0/20:4(7E,9E,11Z,13E)-3OH(5S,6R,15S)); PC(22:0/20:4(8Z,11Z,14Z,17Z)-2OH(5S,6R)); PC(22:0/20:5(5Z,8Z,10E,14Z,17Z)-OH(12)); PC(22:0/20:5(5Z,8Z,11Z,14Z,16E)-OH(18)); PC(22:0/20:5(5Z,8Z,11Z,14Z,16E)-OH(18R)); PC(22:0/20:5(6E,8Z,11Z,14Z,17Z)-OH(5)); PC(22:0/20:5(7Z,9Z,11E,13E,17Z)-3OH(5,6,15)); PC(22:0/22:5(4Z,7Z,10Z,13Z,19Z)-O(16,17)); PC(22:0/22:6(4Z,7Z,10Z,12E,16Z,19Z)-OH(14)); PC(22:0/22:6(4Z,7Z,10Z,13E,15E,19Z)-OH(17)); PC(22:0/22:6(4Z,7Z,11E,13Z,15E,19Z)-2OH(10S,17)); PC(22:0/22:6(4Z,8Z,10Z,13Z,16Z,19Z)-OH(7)); PC(22:0/22:6(5Z,7Z,10Z,13Z,16Z,19Z)-OH(4)); PC(22:0/22:6(5Z,8E,10Z,13Z,15E,19Z)-2OH(7S, 17S)); PC(22:0/5-iso PGF2VI); PC(22:0/6 keto-PGF1alpha); PC(22:0/LTE4); PC(22:0/PGD1); PC(22:0/PGD2); PC(22:0/PGE1); PC(22:0/PGE2); PC(22:0/PGF1alpha); PC(22:0/PGF2alpha); PC(22:0/PGJ2); PC(22:0/TXB2); PC(22:1(13Z)/18:1(12Z)-2OH(9,10)); PC(22:1(13Z)/18:1(12Z)-O(9S,10R)); PC(22:1(13Z)/18:1(9Z)-O(12,13)); PC(22:1(13Z)/18:2(10E,12Z)+=O(9)); PC(22:1(13Z)/18:2(9Z,11E)+=O(13)); PC(22:1(13Z)/18:3(10,12,15)-OH(9)); PC(22:1(13Z)/18:3(9,11,15)-OH(13)); PC(22:1(13Z)/20:3(5Z,11Z,14Z)-O(8,9)); PC(22:1(13Z)/20:3(5Z,8Z,11Z)-O(14R,15S)); PC(22:1(13Z)/20:3(5Z,8Z,14Z)-O(11S,12R)); PC(22:1(13Z)/20:3(6,8,11)-OH(5)); PC(22:1(13Z)/20:3(8Z,11Z,14Z)-2OH(5,6)); PC(22:1(13Z)/20:3(8Z,11Z,14Z)-O(5,6)); PC(22:1(13Z)/20:4(5E,8Z,12Z,14Z)-OH(11R)); PC(22:1(13Z)/20:4(5Z,7E,11Z,14Z)-OH(9)); PC(22:1(13Z)/20:4(5Z,8Z,10E,14Z)-OH(12S)); PC(22:1(13Z)/20:4(5Z,8Z,11Z,13E)+=O(15)); PC(22:1(13Z)/20:4(5Z,8Z,11Z,13E)-OH(15S)); PC(22:1(13Z)/20:4(5Z,8Z,11Z,14Z)-OH(16R)); PC(22:1(13Z)/20:4(5Z,8Z,11Z,14Z)-OH(17)); PC(22:1(13Z)/20:4(5Z,8Z,11Z,14Z)-OH(18R)); PC(22:1(13Z)/20:4(5Z,8Z,11Z,14Z)-OH(19S)); PC(22:1(13Z)/20:4(5Z,8Z,11Z,14Z)-OH(20)); PC(22:1(13Z)/20:4(6E,8Z,11Z,13E)-2OH(5S,15S)); PC(22:1(13Z)/20:4(6E,8Z,11Z,14Z)+=O(5)); PC(22:1(13Z)/20:4(6E,8Z,11Z,14Z)-OH(5S)); PC(22:1(13Z)/20:4(6Z,8E,10E,14Z)-2OH(5S,12R)); PC(22:1(13Z)/20:4(7E,9E,11Z,13E)-3OH(5S,6R,15S)); PC(22:1(13Z)/20:4(8Z,11Z,14Z,17Z)-2OH(5S,6R)); PC(22:1(13Z)/20:5(5Z,8Z,10E,14Z,17Z)-OH(12)); PC(22:1(13Z)/20:5(5Z,8Z,11Z,14Z,16E)-OH(18)); PC(22:1(13Z)/20:5(5Z,8Z,11Z,14Z,16E)-OH(18R)); PC(22:1(13Z)/20:5(6E,8Z,11Z,14Z,17Z)-OH(5)); PC(22:1(13Z)/20:5(7Z,9Z,11E,13E,17Z)-3OH(5,6,15)); PC(22:1(13Z)/22:5(4Z,7Z,10Z,13Z,19Z)-O(16,17)); PC(22:1(13Z)/22:6(4Z,7Z,10Z,12E,16Z,19Z)-OH(14)); PC(22:1(13Z)/22:6(4Z,7Z,10Z,13E,15E,19Z)-OH(17)); PC(22:1(13Z)/22:6(4Z,7Z,11E,13Z,15E,19Z)-2OH(10S,17)); PC(22:1(13Z)/22:6(4Z,8Z,10Z,13Z,16Z,19Z)-OH(7)); PC(22:1(13Z)/22:6(5Z,7Z,10Z,13Z,16Z,19Z)-OH(4)); PC(22:1(13Z)/22:6(5Z,8E,10Z,13Z,15E,19Z)-2OH(7S, 17S)); PC(22:1(13Z)/5-iso PGF2VI); PC(22:1(13Z)/6 keto-PGF1alpha); PC(22:1(13Z)/LTE4); PC(22:1(13Z)/PGD1); PC(22:1(13Z)/PGD2); PC(22:1(13Z)/PGE1); PC(22:1(13Z)/PGE2); PC(22:1(13Z)/PGF1alpha); PC(22:1(13Z)/PGF2alpha); PC(22:1(13Z)/PGJ2); PC(22:1(13Z)/TXB2); PC(22:2(13Z,16Z)/18:1(12Z)-2OH(9,10)); PC(22:2(13Z,16Z)/18:1(12Z)-O(9S,10R)); PC(22:2(13Z,16Z)/18:1(9Z)-O(12,13)); PC(22:2(13Z,16Z)/18:2(10E,12Z)+=O(9)); PC(22:2(13Z,16Z)/18:2(9Z,11E)+=O(13)); PC(22:2(13Z,16Z)/18:3(10,12,15)-OH(9)); PC(22:2(13Z,16Z)/18:3(9,11,15)-OH(13)); PC(22:2(13Z,16Z)/20:3(5Z,11Z,14Z)-O(8,9)); PC(22:2(13Z,16Z)/20:3(5Z,8Z,11Z)-O(14R,15S)); PC(22:2(13Z,16Z)/20:3(5Z,8Z,14Z)-O(11S,12R)); PC(22:2(13Z,16Z)/20:3(6,8,11)-OH(5)); PC(22:2(13Z,16Z)/20:3(8Z,11Z,14Z)-2OH(5,6)); PC(22:2(13Z,16Z)/20:3(8Z,11Z,14Z)-O(5,6)); PC(22:2(13Z,16Z)/20:4(5E,8Z,12Z,14Z)-OH(11R)); PC(22:2(13Z,16Z)/20:4(5Z,7E,11Z,14Z)-OH(9)); PC(22:2(13Z,16Z)/20:4(5Z,8Z,10E,14Z)-OH(12S)); PC(22:2(13Z,16Z)/20:4(5Z,8Z,11Z,13E)+=O(15)); PC(22:2(13Z,16Z)/20:4(5Z,8Z,11Z,13E)-OH(15S)); PC(22:2(13Z,16Z)/20:4(5Z,8Z,11Z,14Z)-OH(16R)); PC(22:2(13Z,16Z)/20:4(5Z,8Z,11Z,14Z)-OH(17)); PC(22:2(13Z,16Z)/20:4(5Z,8Z,11Z,14Z)-OH(18R)); PC(22:2(13Z,16Z)/20:4(5Z,8Z,11Z,14Z)-OH(19S)); PC(22:2(13Z,16Z)/20:4(5Z,8Z,11Z,14Z)-OH(20)); PC(22:2(13Z,16Z)/20:4(6E,8Z,11Z,13E)-2OH(5S,15S)); PC(22:2(13Z,16Z)/20:4(6E,8Z,11Z,14Z)+=O(5)); PC(22:2(13Z,16Z)/20:4(6E,8Z,11Z,14Z)-OH(5S)); PC(22:2(13Z,16Z)/20:4(6Z,8E,10E,14Z)-2OH(5S,12R)); PC(22:2(13Z,16Z)/20:4(7E,9E,11Z,13E)-3OH(5S,6R,15S)); PC(22:2(13Z,16Z)/20:4(8Z,11Z,14Z,17Z)-2OH(5S,6R)); PC(22:2(13Z,16Z)/20:5(5Z,8Z,10E,14Z,17Z)-OH(12)); PC(22:2(13Z,16Z)/20:5(5Z,8Z,11Z,14Z,16E)-OH(18)); PC(22:2(13Z,16Z)/20:5(5Z,8Z,11Z,14Z,16E)-OH(18R)); PC(22:2(13Z,16Z)/20:5(6E,8Z,11Z,14Z,17Z)-OH(5)); PC(22:2(13Z,16Z)/20:5(7Z,9Z,11E,13E,17Z)-3OH(5,6,15)); PC(22:2(13Z,16Z)/22:5(4Z,7Z,10Z,13Z,19Z)-O(16,17)); PC(22:2(13Z,16Z)/22:6(4Z,7Z,10Z,12E,16Z,19Z)-OH(14)); PC(22:2(13Z,16Z)/22:6(4Z,7Z,10Z,13E,15E,19Z)-OH(17)); PC(22:2(13Z,16Z)/22:6(4Z,7Z,11E,13Z,15E,19Z)-2OH(10S,17)); PC(22:2(13Z,16Z)/22:6(4Z,8Z,10Z,13Z,16Z,19Z)-OH(7)); PC(22:2(13Z,16Z)/22:6(5Z,7Z,10Z,13Z,16Z,19Z)-OH(4)); PC(22:2(13Z,16Z)/22:6(5Z,8E,10Z,13Z,15E,19Z)-2OH(7S, 17S)); PC(22:2(13Z,16Z)/5-iso PGF2VI); PC(22:2(13Z,16Z)/6 keto-PGF1alpha); PC(22:2(13Z,16Z)/LTE4); PC(22:2(13Z,16Z)/PGD1); PC(22:2(13Z,16Z)/PGD2); PC(22:2(13Z,16Z)/PGE1); PC(22:2(13Z,16Z)/PGE2); PC(22:2(13Z,16Z)/PGF1alpha); PC(22:2(13Z,16Z)/PGF2alpha); PC(22:2(13Z,16Z)/PGJ2); PC(22:2(13Z,16Z)/TXB2); PC(22:3(10Z,13Z,16Z)/18:1(12Z)-2OH(9,10)); PC(22:3(10Z,13Z,16Z)/18:1(12Z)-O(9S,10R)); PC(22:3(10Z,13Z,16Z)/18:1(9Z)-O(12,13)); PC(22:3(10Z,13Z,16Z)/18:2(10E,12Z)+=O(9)); PC(22:3(10Z,13Z,16Z)/18:2(9Z,11E)+=O(13)); PC(22:3(10Z,13Z,16Z)/18:3(10,12,15)-OH(9)); PC(22:3(10Z,13Z,16Z)/18:3(9,11,15)-OH(13)); PC(22:3(10Z,13Z,16Z)/20:3(5Z,11Z,14Z)-O(8,9)); PC(22:3(10Z,13Z,16Z)/20:3(5Z,8Z,11Z)-O(14R,15S)); PC(22:3(10Z,13Z,16Z)/20:3(5Z,8Z,14Z)-O(11S,12R)); PC(22:3(10Z,13Z,16Z)/20:3(6,8,11)-OH(5)); PC(22:3(10Z,13Z,16Z)/20:3(8Z,11Z,14Z)-2OH(5,6)); PC(22:3(10Z,13Z,16Z)/20:3(8Z,11Z,14Z)-O(5,6)); PC(22:3(10Z,13Z,16Z)/20:4(5E,8Z,12Z,14Z)-OH(11R)); PC(22:3(10Z,13Z,16Z)/20:4(5Z,7E,11Z,14Z)-OH(9)); PC(22:3(10Z,13Z,16Z)/20:4(5Z,8Z,10E,14Z)-OH(12S)); PC(22:3(10Z,13Z,16Z)/20:4(5Z,8Z,11Z,13E)+=O(15)); PC(22:3(10Z,13Z,16Z)/20:4(5Z,8Z,11Z,13E)-OH(15S)); PC(22:3(10Z,13Z,16Z)/20:4(5Z,8Z,11Z,14Z)-OH(16R)); PC(22:3(10Z,13Z,16Z)/20:4(5Z,8Z,11Z,14Z)-OH(17)); PC(22:3(10Z,13Z,16Z)/20:4(5Z,8Z,11Z,14Z)-OH(18R)); PC(22:3(10Z,13Z,16Z)/20:4(5Z,8Z,11Z,14Z)-OH(19S)); PC(22:3(10Z,13Z,16Z)/20:4(5Z,8Z,11Z,14Z)-OH(20)); PC(22:3(10Z,13Z,16Z)/20:4(6E,8Z,11Z,13E)-2OH(5S,15S)); PC(22:3(10Z,13Z,16Z)/20:4(6E,8Z,11Z,14Z)+=O(5)); PC(22:3(10Z,13Z,16Z)/20:4(6E,8Z,11Z,14Z)-OH(5S)); PC(22:3(10Z,13Z,16Z)/20:4(6Z,8E,10E,14Z)-2OH(5S,12R)); PC(22:3(10Z,13Z,16Z)/20:4(7E,9E,11Z,13E)-3OH(5S,6R,15S)); PC(22:3(10Z,13Z,16Z)/20:4(8Z,11Z,14Z,17Z)-2OH(5S,6R)); PC(22:3(10Z,13Z,16Z)/20:5(5Z,8Z,10E,14Z,17Z)-OH(12)); PC(22:3(10Z,13Z,16Z)/20:5(5Z,8Z,11Z,14Z,16E)-OH(18)); PC(22:3(10Z,13Z,16Z)/20:5(5Z,8Z,11Z,14Z,16E)-OH(18R)); PC(22:3(10Z,13Z,16Z)/20:5(6E,8Z,11Z,14Z,17Z)-OH(5)); PC(22:3(10Z,13Z,16Z)/20:5(7Z,9Z,11E,13E,17Z)-3OH(5,6,15)); PC(22:3(10Z,13Z,16Z)/22:5(4Z,7Z,10Z,13Z,19Z)-O(16,17)); PC(22:3(10Z,13Z,16Z)/22:6(4Z,7Z,10Z,12E,16Z,19Z)-OH(14)); PC(22:3(10Z,13Z,16Z)/22:6(4Z,7Z,10Z,13E,15E,19Z)-OH(17)); PC(22:3(10Z,13Z,16Z)/22:6(4Z,7Z,11E,13Z,15E,19Z)-2OH(10S,17)); PC(22:3(10Z,13Z,16Z)/22:6(4Z,8Z,10Z,13Z,16Z,19Z)-OH(7)); PC(22:3(10Z,13Z,16Z)/22:6(5Z,7Z,10Z,13Z,16Z,19Z)-OH(4)); PC(22:3(10Z,13Z,16Z)/22:6(5Z,8E,10Z,13Z,15E,19Z)-2OH(7S, 17S)); PC(22:3(10Z,13Z,16Z)/5-iso PGF2VI); PC(22:3(10Z,13Z,16Z)/6 keto-PGF1alpha); PC(22:3(10Z,13Z,16Z)/LTE4); PC(22:3(10Z,13Z,16Z)/PGD1); PC(22:3(10Z,13Z,16Z)/PGD2); PC(22:3(10Z,13Z,16Z)/PGE1); PC(22:3(10Z,13Z,16Z)/PGE2); PC(22:3(10Z,13Z,16Z)/PGF1alpha); PC(22:3(10Z,13Z,16Z)/PGF2alpha); PC(22:3(10Z,13Z,16Z)/PGJ2); PC(22:3(10Z,13Z,16Z)/TXB2); PC(22:4(7Z,10Z,13Z,16Z)/18:1(12Z)-2OH(9,10)); PC(22:4(7Z,10Z,13Z,16Z)/18:1(12Z)-O(9S,10R)); PC(22:4(7Z,10Z,13Z,16Z)/18:1(9Z)-O(12,13)); PC(22:4(7Z,10Z,13Z,16Z)/18:2(10E,12Z)+=O(9)); PC(22:4(7Z,10Z,13Z,16Z)/18:2(9Z,11E)+=O(13)); PC(22:4(7Z,10Z,13Z,16Z)/18:3(10,12,15)-OH(9)); PC(22:4(7Z,10Z,13Z,16Z)/18:3(9,11,15)-OH(13)); PC(22:4(7Z,10Z,13Z,16Z)/20:3(5Z,11Z,14Z)-O(8,9)); PC(22:4(7Z,10Z,13Z,16Z)/20:3(5Z,8Z,11Z)-O(14R,15S)); PC(22:4(7Z,10Z,13Z,16Z)/20:3(5Z,8Z,14Z)-O(11S,12R)); PC(22:4(7Z,10Z,13Z,16Z)/20:3(6,8,11)-OH(5)); PC(22:4(7Z,10Z,13Z,16Z)/20:3(8Z,11Z,14Z)-2OH(5,6)); PC(22:4(7Z,10Z,13Z,16Z)/20:3(8Z,11Z,14Z)-O(5,6)); PC(22:4(7Z,10Z,13Z,16Z)/20:4(5E,8Z,12Z,14Z)-OH(11R)); PC(22:4(7Z,10Z,13Z,16Z)/20:4(5Z,7E,11Z,14Z)-OH(9)); PC(22:4(7Z,10Z,13Z,16Z)/20:4(5Z,8Z,10E,14Z)-OH(12S)); PC(22:4(7Z,10Z,13Z,16Z)/20:4(5Z,8Z,11Z,13E)+=O(15)); PC(22:4(7Z,10Z,13Z,16Z)/20:4(5Z,8Z,11Z,13E)-OH(15S)); PC(22:4(7Z,10Z,13Z,16Z)/20:4(5Z,8Z,11Z,14Z)-OH(16R)); PC(22:4(7Z,10Z,13Z,16Z)/20:4(5Z,8Z,11Z,14Z)-OH(17)); PC(22:4(7Z,10Z,13Z,16Z)/20:4(5Z,8Z,11Z,14Z)-OH(18R)); PC(22:4(7Z,10Z,13Z,16Z)/20:4(5Z,8Z,11Z,14Z)-OH(19S)); PC(22:4(7Z,10Z,13Z,16Z)/20:4(5Z,8Z,11Z,14Z)-OH(20)); PC(22:4(7Z,10Z,13Z,16Z)/20:4(6E,8Z,11Z,13E)-2OH(5S,15S)); PC(22:4(7Z,10Z,13Z,16Z)/20:4(6E,8Z,11Z,14Z)+=O(5)); PC(22:4(7Z,10Z,13Z,16Z)/20:4(6E,8Z,11Z,14Z)-OH(5S)); PC(22:4(7Z,10Z,13Z,16Z)/20:4(6Z,8E,10E,14Z)-2OH(5S,12R)); PC(22:4(7Z,10Z,13Z,16Z)/20:4(7E,9E,11Z,13E)-3OH(5S,6R,15S)); PC(22:4(7Z,10Z,13Z,16Z)/20:4(8Z,11Z,14Z,17Z)-2OH(5S,6R)); PC(22:4(7Z,10Z,13Z,16Z)/20:5(5Z,8Z,10E,14Z,17Z)-OH(12)); PC(22:4(7Z,10Z,13Z,16Z)/20:5(5Z,8Z,11Z,14Z,16E)-OH(18)); PC(22:4(7Z,10Z,13Z,16Z)/20:5(5Z,8Z,11Z,14Z,16E)-OH(18R)); PC(22:4(7Z,10Z,13Z,16Z)/20:5(6E,8Z,11Z,14Z,17Z)-OH(5)); PC(22:4(7Z,10Z,13Z,16Z)/20:5(7Z,9Z,11E,13E,17Z)-3OH(5,6,15)); PC(22:4(7Z,10Z,13Z,16Z)/22:5(4Z,7Z,10Z,13Z,19Z)-O(16,17)); PC(22:4(7Z,10Z,13Z,16Z)/22:6(4Z,7Z,10Z,12E,16Z,19Z)-OH(14)); PC(22:4(7Z,10Z,13Z,16Z)/22:6(4Z,7Z,10Z,13E,15E,19Z)-OH(17)); PC(22:4(7Z,10Z,13Z,16Z)/22:6(4Z,7Z,11E,13Z,15E,19Z)-2OH(10S,17)); PC(22:4(7Z,10Z,13Z,16Z)/22:6(4Z,8Z,10Z,13Z,16Z,19Z)-OH(7)); PC(22:4(7Z,10Z,13Z,16Z)/22:6(5Z,7Z,10Z,13Z,16Z,19Z)-OH(4)); PC(22:4(7Z,10Z,13Z,16Z)/22:6(5Z,8E,10Z,13Z,15E,19Z)-2OH(7S, 17S)); PC(22:4(7Z,10Z,13Z,16Z)/5-iso PGF2VI); PC(22:4(7Z,10Z,13Z,16Z)/6 keto-PGF1alpha); PC(22:4(7Z,10Z,13Z,16Z)/LTE4); PC(22:4(7Z,10Z,13Z,16Z)/PGD1); PC(22:4(7Z,10Z,13Z,16Z)/PGD2); PC(22:4(7Z,10Z,13Z,16Z)/PGE1); PC(22:4(7Z,10Z,13Z,16Z)/PGE2); PC(22:4(7Z,10Z,13Z,16Z)/PGF1alpha); PC(22:4(7Z,10Z,13Z,16Z)/PGF2alpha); PC(22:4(7Z,10Z,13Z,16Z)/PGJ2); PC(22:4(7Z,10Z,13Z,16Z)/TXB2); PC(22:5(4Z,7Z,10Z,13Z,16Z)/18:1(12Z)-2OH(9,10)); PC(22:5(4Z,7Z,10Z,13Z,16Z)/18:1(12Z)-O(9S,10R)); PC(22:5(4Z,7Z,10Z,13Z,16Z)/18:1(9Z)-O(12,13)); PC(22:5(4Z,7Z,10Z,13Z,16Z)/18:2(10E,12Z)+=O(9)); PC(22:5(4Z,7Z,10Z,13Z,16Z)/18:2(9Z,11E)+=O(13)); PC(22:5(4Z,7Z,10Z,13Z,16Z)/18:3(10,12,15)-OH(9)); PC(22:5(4Z,7Z,10Z,13Z,16Z)/18:3(9,11,15)-OH(13)); PC(22:5(4Z,7Z,10Z,13Z,16Z)/20:3(5Z,11Z,14Z)-O(8,9)); PC(22:5(4Z,7Z,10Z,13Z,16Z)/20:3(5Z,8Z,11Z)-O(14R,15S)); PC(22:5(4Z,7Z,10Z,13Z,16Z)/20:3(5Z,8Z,14Z)-O(11S,12R)); PC(22:5(4Z,7Z,10Z,13Z,16Z)/20:3(6,8,11)-OH(5))

Protein: 1-phosphatidylinositol 4,5-bisphosphate phosphodiesterase delta-3 (gene PLCD3, UniProt Q8N3E9, HMDBP04457, locus 17q21.31); also called PLC-delta-3, Phosphoinositide phospholipase C-delta-3, Phospholipase C-delta-3 (part 9 of 23)